# Fructose and mannose metabolism - Mycobacterium tuberculosis H37Ra
KEGG pathway mra00051
Organism: Mycobacterium tuberculosis H37Ra (Prokaryotes > Bacteria > Actinomycetota > Mycobacterium)
Derived from the reference map by orthology, which does not show that the pathway is active here.
Class: Metabolism > Carbohydrate metabolism

GDP-Man biosynthesis, Fru-6P => GDP-Man (module M01000, complete in this genome):
1. D-Fructose 6-phosphate <=> D-Mannose 6-phosphate. D-Mannose 6-phosphate <=> D-Fructose 6-phosphate (R00772, EC 5.3.1.8). Catalysed by mannose-6-phosphate isomerase: manA (MRA_3296).
2. D-Mannose 6-phosphate <=> D-Mannose 1-phosphate (R01818, EC 5.4.2.8). Catalysed by phosphomannomutase: pmmA (MRA_3298), pmmB (MRA_3349).
3. D-Mannose 1-phosphate => GDP-mannose. GTP + D-Mannose 1-phosphate <=> Diphosphate + GDP-mannose (R00885, EC 2.7.7.13). Catalysed by mannose-1-phosphate guanylyltransferase: manB (MRA_3305).

GDP-D-Rha biosynthesis, GDP-Man => GDP-D-Rha (module M01018, complete in this genome):
1. GDP-mannose => GDP-4-dehydro-6-deoxy-D-mannose. GDP-mannose <=> GDP-4-dehydro-6-deoxy-D-mannose + H2O (R00888, EC 4.2.1.47). Catalysed by GDPmannose 4,6-dehydratase: gmdA (MRA_1523).
2. GDP-4-dehydro-6-deoxy-D-mannose <=> GDP-6-deoxy-D-mannose. GDP-6-deoxy-D-mannose + NAD+ <=> GDP-4-dehydro-6-deoxy-D-mannose + NADH + H+ (R03397, EC 1.1.1.281). Catalysed by GDP-4-dehydro-6-deoxy-D-mannose reductase: gca (MRA_0118). Alternatively: GDP-6-deoxy-D-mannose + NADP+ <=> GDP-4-dehydro-6-deoxy-D-mannose + NADPH + H+ (R03399, EC 1.1.1.281). Catalysed by GDP-4-dehydro-6-deoxy-D-mannose reductase: gca.

Further reactions:
- GDP-4-dehydro-6-deoxy-D-mannose => GDP-L-fucose. GDP-L-fucose + NADP+ <=> GDP-4-dehydro-6-deoxy-D-mannose + NADPH + H+ (R05692, EC 1.1.1.271). Catalysed by GDP-L-fucose synthase: epiA (MRA_1524).
- D-Fructose 6-phosphate => D-Fructose 1,6-bisphosphate. ATP + D-Fructose 6-phosphate <=> ADP + D-Fructose 1,6-bisphosphate (R00756, EC 2.7.1.11). Catalysed by 6-phosphofructokinase 2: pfkB (MRA_2044); ATP-dependent phosphofructokinase / diphosphate-dependent phosphofructokinase: pfkA (MRA_3040).
- D-Fructose 1,6-bisphosphate => D-Fructose 6-phosphate. D-Fructose 1,6-bisphosphate + H2O <=> D-Fructose 6-phosphate + Orthophosphate (R00762, EC 3.1.3.11). Catalysed by fructose-1,6-bisphosphatase II: MRA_1110.
- D-Fructose 6-phosphate <=> D-Fructose 1,6-bisphosphate. Diphosphate + D-Fructose 6-phosphate <=> Orthophosphate + D-Fructose 1,6-bisphosphate (R00764, EC 2.7.1.90). Catalysed by ATP-dependent phosphofructokinase / diphosphate-dependent phosphofructokinase: pfkA.
- D-Fructose 1,6-bisphosphate <=> D-Glyceraldehyde 3-phosphate. D-Fructose 1,6-bisphosphate <=> Glycerone phosphate + D-Glyceraldehyde 3-phosphate (R01068, EC 4.1.2.13). Catalysed by fructose-bisphosphate aldolase, class II: fba (MRA_0372).
- D-Glyceraldehyde 3-phosphate <=> Glycerone phosphate (R01015, EC 5.3.1.1). Catalysed by triosephosphate isomerase (TIM): tpi (MRA_1446).
- D-Fructose 1-phosphate <=> Glycerone phosphate + D-Glyceraldehyde (R02568, EC 4.1.2.13). Catalysed by fructose-bisphosphate aldolase, class II: fba.
- L-Fuculose 1-phosphate => (S)-Lactaldehyde + Glycerone phosphate. L-Fuculose 1-phosphate <=> Glycerone phosphate + (S)-Lactaldehyde (R02262, EC 4.1.2.17). Catalysed by L-fuculose-phosphate aldolase: fucA (MRA_0735).
- D-Allose 6-phosphate <=> D-Allulose 6-phosphate (R09030, EC 5.3.1.6). Catalysed by ribose 5-phosphate isomerase B: MRA_2491.

Modules complete in this genome:
- GDP-L-Fuc biosynthesis, GDP-Man => GDP-L-Fuc (M01016)
- GDP-Man biosynthesis, Fru-6P => GDP-Man (M01000)
- GDP-D-Rha biosynthesis, GDP-Man => GDP-D-Rha (M01018)
